One subsystem of AGORA2 Escherichia coli KTE95, a genome-scale metabolic model of Escherichia coli KTE95, version 2.01: 3 reactions and 1 gene.

- 3-Fluorocyclohexadiene-cis,cis-1,2-diol-1-carboxylate + NAD+ → 3-Fluorocatechol + CO2 + NADH in the cytosol. 3-fluorocyclohexadiene-cis,cis-1,2-diol-1-carboxylate:NAD+oxidoreductase (decarboxylating), encoded by WP_000347633.1.
- 4-Fluorocyclohexadiene-cis,cis-1,2-diol-1-carboxylate + NAD+ ⇌ 4-Fluorocatechol + CO2 + NADH in the cytosol. 4-fluorocyclohexadiene-cis,cis-1,2-diol-1-carboxylate:NAD+oxidoreductase (decarboxylating), encoded by WP_000347633.1.
- 5-Fluorocyclohexadiene-cis,cis-1,2-diol-1-carboxylate + NAD+ ⇌ 4-Fluorocatechol + CO2 + NADH in the cytosol. 5-Fluorocyclohexadiene-cis,cis-1,2-diol-1-carboxylate:NAD+oxidoreductase (decarboxylating), encoded by WP_000347633.1.

Subsystem: Fluorobenzoate degradation